One subsystem of Lactobacillus plantarum strain NAB2 (Tjmoutinho/Lactobacillus), a genome-scale metabolic model of Lactiplantibacillus plantarum: 14 reactions and 20 genes.
The model file names no subsystems; reactions are grouped by the subsystem or pathway that their identifiers have in BiGG, VMH, KEGG or MetaCyc, so a group may be only a fragment of its pathway.

1. Succinate-semialdehyde:NADP+ oxidoreductase, EC 1.2.1.16, 1.2.1.79
   H2O + NADP + 4-Oxobutanoate => NADPH + Succinate + 2 H+  (cytosol)
   Genes: 1590_._200_._peg_._1602

2. N-Acetyl-L-aspartate amidohydrolase, EC 3.5.1.15
   H2O + N-Acetyl-L-aspartate <=> Acetate + L-Aspartate  (cytosol)
   Genes: 1590_._200_._peg_._3321

3. L-aspartate:L-glutamine amido-ligase (AMP-forming), EC 6.3.5.4
   H2O + ATP + L-Aspartate + L-Glutamine => PPi + AMP + L-Glutamate + 2 H+ + L-Asparagine  (cytosol)
   Genes: 1590_._200_._peg_._1793

4. L-Glutamate:ammonia ligase (ADP-forming), EC 6.3.1.2
   ATP + NH3 + L-Glutamate => ADP + Phosphate + L-Glutamine + H+  (cytosol)
   Genes: 1590_._200_._peg_._845 or 1590_._200_._peg_._846

5. L-Glutamate:NADP+ oxidoreductase (deaminating), EC 1.4.1.3, 1.4.1.4
   H2O + NADP + L-Glutamate <=> NADPH + NH3 + 2-Oxoglutarate + H+  (cytosol)
   Genes: 1590_._200_._peg_._942

6. L-Aspartate:2-oxoglutarate aminotransferase, EC 2.6.1.1
   2-Oxoglutarate + L-Aspartate <=> L-Glutamate + Oxaloacetate  (cytosol)
   Genes: 1590_._200_._peg_._1497 or 1590_._200_._peg_._1896 or 1590_._200_._peg_._3197 or 1590_._200_._peg_._3199 or 1590_._200_._peg_._3377 or 1590_._200_._peg_._3378 or 1590_._200_._peg_._691

7. L-glutamate 1-carboxy-lyase (4-aminobutanoate-forming), EC 4.1.1.15
   L-Glutamate + H+ => CO2 + GABA  (cytosol)
   Genes: 1590_._200_._peg_._2303

8. L-Asparagine amidohydrolase, EC 3.5.1.1, 3.5.1.38
   H2O + L-Asparagine => NH3 + L-Aspartate  (cytosol)
   Genes: 1590_._200_._peg_._3422

9. L-Aspartate:ammonia ligase (AMP-forming), EC 6.3.1.1, 6.3.5.4
   ATP + NH3 + L-Aspartate => PPi + AMP + 2 H+ + L-Asparagine  (cytosol)
   Genes: 1590_._200_._peg_._1814

10. L-Citrulline:L-aspartate ligase (AMP-forming), EC 6.3.4.5
   ATP + L-Aspartate + Citrulline <=> PPi + AMP + 2 H+ + L-Argininosuccinate  (cytosol)
   Genes: 1590_._200_._peg_._1984

11. 2-(Nomega-L-arginino)succinate arginine-lyase (fumarate-forming), EC 4.3.2.1
   L-Argininosuccinate <=> L-Arginine + Fumarate  (cytosol)
   Genes: 1590_._200_._peg_._1983

12. L-Aspartate ammonia-lyase, EC 3.5.1.38, 4.3.1.1
   L-Aspartate <=> NH3 + Fumarate  (cytosol)
   Genes: 1590_._200_._peg_._585

13. Succinate-semialdehyde:NAD+ oxidoreductase, EC 1.2.1.16, 1.2.1.24
   H2O + NAD + 4-Oxobutanoate => NADH + Succinate + 2 H+  (cytosol)
   Genes: 1590_._200_._peg_._1602

14. Carbon-dioxide:ammonia ligase (ADP-forming,carbamate-phosphorylating), EC 6.3.4.16, 6.3.4.16-
   H2O + 2 ATP + CO2 + NH3 <=> 2 ADP + Phosphate + 3 H+ + Carbamoylphosphate  (cytosol)
   Genes: 1590_._200_._peg_._386

Subsystem: Alanine, aspartate and glutamate metabolism